De Novo Triacylglycerol Biosynthesis TG(18:3(9Z,12Z,15Z)/20:3(8Z,11Z,14Z)/20:3(8Z,11Z,14Z)) (SMP0091194, PW092214)

Organism: Rattus norvegicus
Category: Metabolic

Steps:
1. NADH + Dihydroxyacetone phosphate + Hydrogen Ion => NAD + Glycerol 3-phosphate; enzyme: Glycerol-3-phosphate dehydrogenase [NAD(+)], cytoplasmic (Gpd1l)
2. alpha-Linolenoyl-CoA + Glycerol 3-phosphate => Coenzyme A + LPA(18:3(9Z,12Z,15Z)/0:0); enzyme: Glycerol-3-phosphate acyltransferase 2, mitochondrial (Gpat2)
3. Transport: LPA(18:3(9Z,12Z,15Z)/0:0) [Mitochondrial Outer Membrane] => LPA(18:3(9Z,12Z,15Z)/0:0) [Endoplasmic Reticulum Membrane]
4. Dihomo-gamma-Linolenoyl-CoA + LPA(18:3(9Z,12Z,15Z)/0:0) => Coenzyme A + PA(18:3(9Z,12Z,15Z)/20:3(8Z,11Z,14Z)); enzyme: 1-acylglycerol-3-phosphate O-acyltransferase 1
5. Water + PA(18:3(9Z,12Z,15Z)/20:3(8Z,11Z,14Z)) => DG(18:3(9Z,12Z,15Z)/20:3(8Z,11Z,14Z)/0:0) + Phosphate; enzyme: Lipin 2
6. DG(18:3(9Z,12Z,15Z)/20:3(8Z,11Z,14Z)/0:0) + Dihomo-gamma-Linolenoyl-CoA => Coenzyme A + TG(18:3(9Z,12Z,15Z)/20:3(8Z,11Z,14Z)/20:3(8Z,11Z,14Z)); enzyme: Diacylglycerol O-acyltransferase (Dgat1)

Linked pathways:
Glycolysis via Dihydroxyacetone phosphate

Proteins:
Glycerol-3-phosphate dehydrogenase [NAD(+)] (Gpd1l, D3ZAP9); Glycerol-3-phosphate acyltransferase 2, mitochondrial (Gpat2, D3ZI76); 1-acylglycerol-3-phosphate O-acyltransferase 1; Lipin 2; Diacylglycerol O-acyltransferase 1 (Dgat1, Q9ERM3)

Metabolites:
Coenzyme A; DG(18:3(9Z,12Z,15Z)/20:3(8Z,11Z,14Z)/0:0); Dihomo-gamma-Linolenoyl-CoA; Dihydroxyacetone phosphate; Glycerol 3-phosphate; Hydrogen Ion; LPA(18:3(9Z,12Z,15Z)/0:0); NAD; NADH; PA(18:3(9Z,12Z,15Z)/20:3(8Z,11Z,14Z)); Phosphate; TG(18:3(9Z,12Z,15Z)/20:3(8Z,11Z,14Z)/20:3(8Z,11Z,14Z)); Water; alpha-Linolenoyl-CoA

Description:
A triglyceride (TG, triacylglycerol, TAG, or triacylglyceride) is an ester derived from glycerol and three fatty acids. Triglycerides are the main constituents of body fat in humans and other animals, as well as vegetable fat. They are also present in the blood to enable the bidirectional transference of adipose fat and blood glucose from the liver, and are a major component of human skin oils (Wikipedia). De novo biosynthesis of triglycerides is also known as the phosphatidic acid pathway, and it is mainly associated with the liver and adipose tissue. All membrane-localized enzymes are coloured dark green in the image. First, dihydroxyacetone phosphate (or glycerone phosphate) from glycolysis is used by the cytosolic enzyme glycerol-3-phosphate dehydrogenase [NAD(+)] to synthesize sn-glycerol 3-phosphate. Second, the mitochondrial outer membrane enzyme glycerol-3-phosphate acyltransferase esterifies an acyl-group to the sn-1 position of sn-glycerol 3-phosphate to form 1-acyl-sn-glycerol 3-phosphate (lysophosphatidic acid or LPA). The next three steps are localized to the endoplasmic reticulum membrane. The enzyme 1-acyl-sn-glycerol-3-phosphate acyltransferase converts LPA into phosphatidic acid (1,2-diacyl-sn-glycerol 3-phosphate) by esterifying an acyl-group to the sn-2 position of the glycerol backbone. Next, magnesium-dependent phosphatidate phosphatase catalyzes the conversion of phosphatidic acid into diacylglycerol. Last, the enzyme diacylglycerol O-acyltransferase synthesizes triacylglycerol from diacylglycerol and a fatty acyl-CoA.